One subsystem of rbc (TOP)_flat (matthiaskoenig/sbmlutils), a genome-scale metabolic model of an organism or community that the file does not name: 4 reactions and 1 gene.

reaction | equation | compartment | EC | gene rule | PMID
Fatty acid  CoA ligase  hexadecanoate | ATP + Coenzyme A + Hexadecanoate (n-C16:0) <=> AMP + Palmitoyl-CoA (n-C16:0CoA) + Diphosphate | cytosol | - | Acsl1_AT1 | -
Fatty acid  CoA ligase  octadecenoate | ATP + Coenzyme A + Octadecenoate (n-C18:1) <=> AMP + Octadecenoyl-CoA (n-C18:1CoA) + Diphosphate | cytosol | - | Acsl1_AT1 | -
FACOAL1821 | ATP + Coenzyme A + Lnlc c <=> AMP + Lnlccoa c + Diphosphate | cytosol | - | Acsl1_AT1 | -
Carnitine transferase | Coenzyme A + Lnlccrn c => L-Carnitine + Lnlccoa c | cytosol | - | Acsl1_AT1 | -

Subsystem: Fatty acid activation